Alanine and aspartate metabolism in Bacillus megaterium NBRC 15308 ATCC 14581
Subsystem of AGORA2 Bacillus megaterium NBRC 15308 ATCC 14581, a genome-scale metabolic model of Bacillus megaterium NBRC 15308 ATCC 14581, version 2.01. It holds 10 reactions and 22 genes.

reaction | equation | compartment | EC | gene rule | PMID
AGTi: Alanine glyoxylate aminotransferase (irreversible) | L-alanine + glyoxylate → Glycine + Pyruvate | cytosol | 2.6.1.44 | BMT_RS09710 and BMT_RS09710 | -
ALAD_R: Alanine dehydrogenase (EC 1.4.1.1) | L-alanine + H2O + NAD+ ⇌ H+ + NADH + Ammonium + Pyruvate | cytosol | 1.4.1.1 | BMT_RS06230 or BMT_RS02420 | -
ALAR: Alanine Racemase | L-alanine ⇌ D-alanine | cytosol | 5.1.1.1 | BMT_RS26985 | -
ALAALA: D-alanine--D-alanine ligase (EC 6.3.2.4) | 2 D-alanine + ATP → ADP + D-Alanyl-D-alanine + H+ + phosphate | cytosol | 6.3.2.4 | - | -
DAAD: D-Amino acid dehydrogenase | D-alanine + FAD + H2O → FADH2 + Ammonium + Pyruvate | cytosol | 1.4.99.1 | BMT_RS25595 | -
r0127: L-Asparagine Amidohydrolase / Cyanoamino Acid Metabolism / Nitrogen Metabolism Ec:3.5.1.1 Ec:3.5.1.38 | L-asparagine + H2O → L-aspartate + Ammonium | cytosol | 3.5.1.38 | BMT_RS27365 or BMT_RS14200 | -
ARGSS: Argininosuccinate Synthase | L-aspartate + ATP + L-citrulline → AMP + N(omega)-(L-Arginino)succinate + H+ + Diphosphate | cytosol | 6.3.4.5 | BMT_RS02430 | -
ARGSL: Argininosuccinate Lyase | N(omega)-(L-Arginino)succinate ⇌ L-arginine + Fumarate | cytosol | 4.3.2.1 | BMT_RS02425 | -
ASPT: L-aspartase | L-aspartate → Fumarate + Ammonium | cytosol | 4.3.1.1 | BMT_RS16765 or BMT_RS20090 | -
ASPTA: Aspartate Transaminase | 2-Oxoglutarate + L-aspartate ⇌ L-glutamate + Oxaloacetate | cytosol | 2.6.1.1 | BMT_RS14665 or BMT_RS17920 or BMT_RS14455 or BMT_RS00955 or BMT_RS24510 or BMT_RS04115 or BMT_RS07685 or BMT_RS14465 or BMT_RS20025 or BMT_RS25990 or BMT_RS14430 | -